AGORA2 Escherichia coli O103H25 str CVM9340: Phenylpropanoid biosynthesis
Organism: Escherichia coli O103H25 str CVM9340
4 reactions and 2 genes.

1. Coniferyl aldehyde:NADP oxidoreductase
   Coniferaldehyde + H2O + NADP+ ⇌ Ferulate + 2 H+ + NADPH  (cytosol)
   Genes: WP_000173200.1 or BD78_RS00765

2. Coniferyl aldehyde:NAD oxidoreductase
   Coniferaldehyde + H2O + NAD+ ⇌ Ferulate + 2 H+ + NADH  (cytosol)
   Genes: BD78_RS00765 or WP_000173200.1

3. sinapoyl aldehyde:NADP oxidoreductase
   H2O + NADP+ + Sinapaldehyde ⇌ 2 H+ + NADPH + Sinapate  (cytosol)
   Genes: WP_000173200.1 or BD78_RS00765

4. sinapoyl aldehyde:NAD oxidoreductase
   H2O + NAD+ + Sinapaldehyde ⇌ 2 H+ + NADH + Sinapate  (cytosol)
   Genes: WP_000173200.1 or BD78_RS00765

Genes: WP_000173200.1, BD78_RS00765